One subsystem of Generated by getModelFromHomology using iCre (pramotec/GSMN_chlamy), a genome-scale metabolic model of an organism or community that the file does not name: 23 reactions and 35 genes.

- Epimelibiose + H2O -> D-Galactose + D-Mannose in the chloroplast. epimelibiose galactohydrolase (EC 3.2.1.22), encoded by g1630.t1 or g6439.t1 or g6441.t1 or g6439.t1 or OLD_iCre_Cre16.g666334.t3.1. Included by getModelFromHomology
- ATP + D-Galactose -> ADP + alpha-D-Galactose 1-phosphate + H+ in the chloroplast. galactokinase, chloroplast (EC 2.7.1.6), encoded by g9.t1. Included by getModelFromHomology
- ATP + D-Galactose -> ADP + alpha-D-Galactose 1-phosphate + H+ in the cytosol. galactokinase, encoded by g10576.t1 or g4159.t1 or g9.t1. Included by getModelFromHomology
- D-Galactose + H2O + O2 -> D-Galactonate + Hydrogen peroxide + H+ in the nucleus. galactose oxidase (EC 1.1.3.9), encoded by g11663.t1 or g12188.t1 or g12613.t1 or g14345.t1 or g16529.t1 or g452.t1 or g4957.t1. Included by getModelFromHomology
- Galactosylglycerol + H2O -> D-Galactose + Glycerol in the chloroplast. galactosylglycerol galactohydrolase (EC 3.2.1.22), encoded by g1630.t1 or g6439.t1 or g6441.t1 or g6439.t1 or OLD_iCre_Cre16.g666334.t3.1. Included by getModelFromHomology
- ATP + D-Glucuronate -> ADP + D-Glucuronate 1-phosphate in the cytosol. Glucuronokinase, encoded by g9.t1. Included by getModelFromHomology
- H2O + Lactose -> D-Galactose + alpha-D-glucose in the chloroplast. Lactose galactohydrolase (EC 3.2.1.108, 3.2.1.23), encoded by g12547.t1 or g12805.t1 or g18233.t1 or g2182.t1 or g7181.t1 or g7182.t1 or g12547.t1 or g12805.t1 or g18233.t1 or g2182.t1 or g7181.t1 or g7182.t1 or g12547.t1 or g12805.t1 or g18233.t1 or g2182.t1 or g7181.t1 or g7182.t1 or g12547.t1 or g12805.t1 or g2182.t1 or g7181.t1 or g7182.t1 or g15998.t1 or g16996.t1 or g5505.t1. Included by getModelFromHomology
- H2O + melibiitol -> D-Galactose + D-Sorbitol in the chloroplast. Melibiitol galactohydrolase (EC 3.2.1.22), encoded by g1630.t1 or g6439.t1 or g6441.t1 or g6439.t1 or OLD_iCre_Cre16.g666334.t3.1. Included by getModelFromHomology
- 1-alpha-D-Galactosyl-myo-inositol + H2O -> D-Galactose + myo-Inositol in the chloroplast. 3-O-alpha-D-Galactosyl-1D-myo-inositol galactohydrolase (EC 3.2.1.22), encoded by g1630.t1 or g6439.t1 or g6441.t1 or g6439.t1 or OLD_iCre_Cre16.g666334.t3.1. Included by getModelFromHomology
- D-Glucose 1-phosphate + H+ + UTP -> Diphosphate + UDP-glucose in the cytosol. UTP---glucose-1-phosphate uridylyltransferase, encoded by g10985.t1 or g12957.t1 or g17252.t1. Included by getModelFromHomology
- UDP-glucose <-> UDP-galactose in the cytosol. UDP-glucose 4-epimerase, encoded by g5566.t1 or g5712.t1. Included by getModelFromHomology
- myo-Inositol + UDP-galactose -> 1-alpha-D-Galactosyl-myo-inositol + H+ + UDP in the cytosol. inositol 3-alpha-galactosyltransferase (EC 2.4.1.123), encoded by g11991.t1 or g16473.t1. Included by getModelFromHomology
- 1-alpha-D-Galactosyl-myo-inositol + Sucrose -> myo-Inositol + Raffinose in the cytosol. 1-alpha-D-Galactosyl-myo-inositol:sucrose (EC 2.4.1.82), no gene assigned. additional rxns from iCre1355 model
- 1-alpha-D-Galactosyl-myo-inositol + Raffinose -> myo-Inositol + stachyose in the chloroplast. galactinol---raffinose galactosyltransferase (EC 2.4.1.67), encoded by g6439.t1 or g6441.t1 or g6439.t1 or OLD_iCre_Cre16.g666334.t3.1. Included by getModelFromHomology
- H2O + stachyose -> beta-D-fructose + manninotriose in the chloroplast. stachyose fructohydrolase, encoded by g388.t1 or g8517.t1 or g8518.t1 or g388.t1 or g8517.t1 or g8518.t1 or g3539.t1. Included by getModelFromHomology
- H2O + manninotriose -> D-Galactose + Melibiose in the chloroplast. manninotriose galactohydrolase (EC 3.2.1.22), encoded by g1630.t1 or g6439.t1 or g6441.t1 or g6439.t1 or OLD_iCre_Cre16.g666334.t3.1. Included by getModelFromHomology
- H2O + Melibiose -> D-Galactose + alpha-D-glucose in the chloroplast. melibiose galactohydrolase (glc-A), encoded by g1630.t1 or g6439.t1 or g6441.t1 or g6439.t1 or OLD_iCre_Cre16.g666334.t3.1. Included by getModelFromHomology
- H2O + Melibiose -> D-Galactose + beta-D-glucose in the chloroplast. melibiose galactohydrolase (glc-B) (EC 3.2.1.22), encoded by g1630.t1 or g6439.t1 or g6441.t1 or g6439.t1 or OLD_iCre_Cre16.g666334.t3.1. Included by getModelFromHomology
- H2O + stachyose -> D-Galactose + Raffinose in the chloroplast. stachyose galactohydrolase (EC 3.2.1.22, 3.2.1.26), encoded by g1630.t1 or g6439.t1 or g6441.t1 or g6439.t1 or OLD_iCre_Cre16.g666334.t3.1. Included by getModelFromHomology
- H2O + Raffinose -> beta-D-fructose + Melibiose in the chloroplast. raffinose fructohydrolase, encoded by g388.t1 or g8517.t1 or g8518.t1 or g388.t1 or g8517.t1 or g8518.t1 or g3539.t1. Included by getModelFromHomology
- H2O + Raffinose -> D-Galactose + Sucrose in the chloroplast. Raffinose galactohydrolase (EC 3.2.1, 3.2.1.22), encoded by g1630.t1 or g6439.t1 or g6441.t1 or g6439.t1 or OLD_iCre_Cre16.g666334.t3.1. Included by getModelFromHomology
- H2O + Sucrose -> beta-D-fructose + alpha-D-glucose in the chloroplast. sucrose glucohydrolase (glc-A) (EC 3.2.1.20, 3.2.1.26, 3.2.1.48), encoded by g2461.t1. Included by getModelFromHomology
- H2O + Sucrose -> beta-D-fructose + beta-D-glucose in the chloroplast. sucrose glucohydrolase (glc-B), encoded by g2461.t1. Included by getModelFromHomology

Genes: g1630.t1, g6439.t1, g6441.t1, OLD_iCre_Cre16.g666334.t3.1, g10576.t1, g4159.t1, g9.t1, g11663.t1, g12188.t1, g12613.t1, g14345.t1, g16529.t1, g452.t1, g4957.t1, g11991.t1, g16473.t1, g12547.t1, g12805.t1, g18233.t1, g2182.t1, g7181.t1, g7182.t1, g15998.t1, g16996.t1, g5505.t1, g388.t1, g8517.t1, g8518.t1, g3539.t1, g2461.t1, g10985.t1, g12957.t1, g17252.t1, g5566.t1, g5712.t1

Subsystem: Galactose metabolism